Galactose metabolism in Carnobacterium maltaromaticum
Subsystem of Carnobacterium_maltaromaticum_A42_bc86_testmultiplegenomes (TheMEMOLab/SalmonMicrobialGenomeAtlas_SMGA), a genome-scale metabolic model of Carnobacterium maltaromaticum. It holds 3 reactions and 11 genes.

- D-Glucose 1-phosphate + H+ + UTP <-> Diphosphate + UDPglucose in the cytosol. UTP-Glucose-1-Phosphate Uridylyltransferase, encoded by Carnobacterium_maltaromaticum_A42_bc86__testmultiplegenomes.RAST.CDS.3119 or Carnobacterium_maltaromaticum_A42_bc86__testmultiplegenomes.RAST.CDS.3313.
- UDPglucose <-> UDP-D-galactose(2-) in the cytosol. UDPglucose 4-Epimerase (EC 5.1.3.2), encoded by Carnobacterium_maltaromaticum_A42_bc86__testmultiplegenomes.RAST.CDS.3788 or Carnobacterium_maltaromaticum_A42_bc86__testmultiplegenomes.RAST.CDS.3406 or Carnobacterium_maltaromaticum_A42_bc86__testmultiplegenomes.RAST.CDS.3405 or Carnobacterium_maltaromaticum_A42_bc86__testmultiplegenomes.RAST.CDS.3404 or Carnobacterium_maltaromaticum_A42_bc86__testmultiplegenomes.RAST.CDS.19.
- D-Tagatose 1,6-biphosphate <-> Dihydroxyacetone phosphate + Glyceraldehyde 3-phosphate in the cytosol. Tagatose-bisphosphate aldolase (EC 4.1.2.40), encoded by Carnobacterium_maltaromaticum_A42_bc86__testmultiplegenomes.RAST.CDS.1071 or Carnobacterium_maltaromaticum_A42_bc86__testmultiplegenomes.RAST.CDS.3036 or Carnobacterium_maltaromaticum_A42_bc86__testmultiplegenomes.RAST.CDS.1072 or Carnobacterium_maltaromaticum_A42_bc86__testmultiplegenomes.RAST.CDS.1073.

Genes: Carnobacterium_maltaromaticum_A42_bc86__testmultiplegenomes.RAST.CDS.3119, Carnobacterium_maltaromaticum_A42_bc86__testmultiplegenomes.RAST.CDS.3313, Carnobacterium_maltaromaticum_A42_bc86__testmultiplegenomes.RAST.CDS.1071, Carnobacterium_maltaromaticum_A42_bc86__testmultiplegenomes.RAST.CDS.3036, Carnobacterium_maltaromaticum_A42_bc86__testmultiplegenomes.RAST.CDS.1072, Carnobacterium_maltaromaticum_A42_bc86__testmultiplegenomes.RAST.CDS.1073, Carnobacterium_maltaromaticum_A42_bc86__testmultiplegenomes.RAST.CDS.3788, Carnobacterium_maltaromaticum_A42_bc86__testmultiplegenomes.RAST.CDS.3406, Carnobacterium_maltaromaticum_A42_bc86__testmultiplegenomes.RAST.CDS.3405, Carnobacterium_maltaromaticum_A42_bc86__testmultiplegenomes.RAST.CDS.3404, Carnobacterium_maltaromaticum_A42_bc86__testmultiplegenomes.RAST.CDS.19